One subsystem of blankName (saracardoso/Metabolic_Models), a genome-scale metabolic model of Homo sapiens: 25 reactions and 19 genes.

1. MAR00010, EC 3.1.1.23
   1-acylglycerol-VLDL pool + H2O => glycerol + fatty acid-VLDL pool  (cytosol)
   Genes: MGLL or ABHD12 or ABHD6 Closed in the default model.

2. MAR00011
   0.5 fatty acid-chylomicron pool + 0.5 fatty acid-VLDL pool => fatty acid-uptake pool  (extracellular) Closed in the default model.

3. MAR00012
   fatty acid-uptake pool => 0.0001 (10Z)-heptadecenoic acid + 0.0001 (11Z,14Z)-eicosadienoic acid + 0.0001 (11Z,14Z,17Z)-eicosatrienoic acid + 0.0001 (13Z)-eicosenoic acid + 0.0001 (13Z)-octadecenoic acid + 0.0001 (13Z,16Z)-docosadienoic acid + 0.0001 (4Z,7Z,10Z,13Z,16Z)-DPA + 0.0001 (6Z,9Z)-octadecadienoic acid + 0.0001 (6Z,9Z,12Z,15Z,18Z)-TPA + 0.0001 (6Z,9Z,12Z,15Z,18Z,21Z)-THA + 0.0001 (7Z)-octadecenoic acid + 0.0001 (7Z)-tetradecenoic acid + 0.0001 (9E)-tetradecenoic acid + 0.0001 (9Z,12Z,15Z,18Z)-TTA + 0.0001 (9Z,12Z,15Z,18Z,21Z)-TPA + 0.0001 10,13,16,19-docosatetraenoic acid + 0.0001 10,13,16-docosatriynoic acid + 0.0001 12,15,18,21-tetracosatetraenoic acid + 0.0001 13,16,19-docosatrienoic acid + 0.0001 7-palmitoleic acid + 0.0001 8,11-eicosadienoic acid + 0.0001 9-eicosenoic acid + 0.0001 9-heptadecylenic acid + 0.0001 adrenic acid + 0.0082 arachidonate + 0.0001 behenic acid + 0.0001 cerotic acid + 0.0001 cis-cetoleic acid + 0.0001 cis-erucic acid + 0.0001 cis-gondoic acid + 0.0001 cis-vaccenic acid + 0.0041 DHA + 0.002 dihomo-gamma-linolenate + 0.0001 DPA + 0.0001 eicosanoate + 0.0001 elaidate + 0.001 EPA + 0.0001 gamma-linolenate + 0.0001 henicosanoic acid + 0.0001 lauric acid + 0.0001 lignocerate + 0.1535 linoleate + 0.0092 linolenate + 0.0001 margaric acid + 0.0001 mead acid + 0.0338 myristic acid + 0.0001 nervonic acid + 0.0001 nonadecylic acid + 0.3837 oleate + 0.0001 omega-3-arachidonic acid + 0.3015 palmitate + 0.0522 palmitolate + 0.0001 pentadecylic acid + 0.0001 physeteric acid + 0.046 stearate + 0.0001 stearidonic acid + 0.0001 tricosanoic acid + 0.0001 tridecylic acid + 0.0001 ximenic acid  (extracellular) Closed in the default model.

4. MAR00013, EC 3.1.1.34
   HDL => 20 cholesterol + 160 cholesterol-ester pool + HDL remnant  (extracellular)
   Genes: LPL Closed in the default model.

5. MAR00014, EC 3.1.1.34
   LDL => 680 cholesterol + 1515 cholesterol-ester pool + LDL remnant  (extracellular)
   Genes: LPL Closed in the default model.

6. MAR00477
   2 bile-PC pool + PC-LD pool + PE-LD pool => phospholipids extracellular pool  (extracellular) Closed in the default model.

7. MAR01185
   4(R)-hydroxy-dodec-(6Z)-enoate + CoA => (2E)-dodecenoyl-CoA + H+ + O2  (mitochondria)

8. MAR01227
   4(S)-hydroxy-dodec-(6Z)-enoate + CoA => (2E)-dodecenoyl-CoA + H+ + O2  (mitochondria)

9. MAR05233
   HDL remnant => 2 apoA1 + 30 H+ + 90 PC-LD pool + 25 PE-LD pool + 30 PS-LD pool + 75 SM pool  (lysosome) Closed in the default model.

10. MAR05234
   2 apoA1 + 20 cholesterol + 160 cholesterol-ester pool + 30 H+ + 90 PC-LD pool + 25 PE-LD pool + 30 PS-LD pool + 75 SM pool => HDL  (endoplasmic reticulum) Closed in the default model.

11. MAR05238
   LDL remnant => 25 2-lysolecithin pool + apoB100 + 110 CDP-diacylglycerol-LD-PI pool + 220 H+ + 425 PC-LD pool + 30 PE-LD pool + 160 SM pool  (lysosome)

12. MAR05239
   25 2-lysolecithin pool + apoB100 + 110 CDP-diacylglycerol-LD-PI pool + 680 cholesterol + 1515 cholesterol-ester pool + 220 H+ + 425 PC-LD pool + 30 PE-LD pool + 160 SM pool => LDL  (endoplasmic reticulum) Closed in the default model.

13. MAR05243
   VLDL remnant => 165 2-lysolecithin pool + apoB100 + 7 apoE + 500 cholesterol + 1645 cholesterol-ester pool + H+ + 2165 PC-LD pool + 185 PE-LD pool + PI pool + 755 SM pool  (lysosome) Closed in the default model.

14. cholesterol-ester pool formation and breakdown
   cholesterol-ester pool => 0.0004 cholesterol-ester-10,13,16,19-docosa + 0.0004 cholesterol-ester-10,13,16-docosa + 0.0004 cholesterol-ester-10-hepta + 0.0004 cholesterol-ester-11,14,17-eico + 0.0004 cholesterol-ester-11,14-eicosa + 0.0004 cholesterol-ester-11-docose + 0.0004 cholesterol-ester-11-eico + 0.0004 cholesterol-ester-12,15,18,21-tetracosa + 0.0004 cholesterol-ester-13,16,19-doco + 0.0004 cholesterol-ester-13,16-docosa + 0.0004 cholesterol-ester-13-docose + 0.0004 cholesterol-ester-13-eicose + 0.0004 cholesterol-ester-13-octade + 0.0004 cholesterol-ester-15-tetra + 0.0278 cholesterol-ester-4,7,10,13,16,19-doco + 0.0038 cholesterol-ester-4,7,10,13,16-docosa + 0.0116 cholesterol-ester-5,8,11,14,17-eico + 0.0004 cholesterol-ester-5,8,11-eico + 0.0004 cholesterol-ester-5-tetra + 0.0004 cholesterol-ester-6,9,12,15,18,21-tetra + 0.0004 cholesterol-ester-6,9,12,15,18-tetraco + 0.0025 cholesterol-ester-6,9,12,15-octa + 0.0004 cholesterol-ester-6,9-octa + 0.0059 cholesterol-ester-7,10,13,16,19-docosa + 0.0014 cholesterol-ester-7,10,13,16-docosa + 0.0004 cholesterol-ester-7-hexa + 0.0004 cholesterol-ester-7-octade + 0.0004 cholesterol-ester-7-tetrade + 0.0115 cholesterol-ester-8,11,14,17-eico + 0.0004 cholesterol-ester-8,11-eico + 0.0004 cholesterol-ester-9,12,15,18,21-tetra + 0.0004 cholesterol-ester-9,12,15,18-tetraco + 0.0004 cholesterol-ester-9-eicose + 0.0004 cholesterol-ester-9-heptade + 0.0004 cholesterol-ester-9-octa + 0.0004 cholesterol-ester-9-tetrade + 0.1083 cholesterol-ester-arach + 0.025 cholesterol-ester-cis-vac + 0.0215 cholesterol-ester-dihomo-gamma + 0.0004 cholesterol-ester-docosa + 0.0004 cholesterol-ester-eico + 0.0029 cholesterol-ester-gamma-lin + 0.0004 cholesterol-ester-heneico + 0.0004 cholesterol-ester-hepta + 0.0004 cholesterol-ester-hexacosa + 0.0004 cholesterol-ester-hexecose + 0.0004 cholesterol-ester-laur + 0.1915 cholesterol-ester-lin + 0.0084 cholesterol-ester-linolen + 0.0133 cholesterol-ester-myrist + 0.0004 cholesterol-ester-nanode + 0.1545 cholesterol-ester-ol + 0.222 cholesterol-ester-palm + 0.0219 cholesterol-ester-palmn + 0.0004 cholesterol-ester-penta + 0.1498 cholesterol-ester-stea + 0.0004 cholesterol-ester-tetraco + 0.0004 cholesterol-ester-trico + 0.0004 cholesterol-ester-tridec  (lysosome) Closed in the default model.

15. MAR05244
   165 2-lysolecithin pool + apoB100 + 7 apoE + 500 cholesterol + 1645 cholesterol-ester pool + H+ + 2165 PC-LD pool + 185 PE-LD pool + PI pool + 755 SM pool + 10385 TAG-VLDL pool => VLDL  (endoplasmic reticulum) Closed in the default model.

16. MAR05247
   chylomicron remnant => 2-lysolecithin pool + apoB48 + apoE + 2 cholesterol + 3 cholesterol-ester pool + 2 H+ + PC-LD pool + PE-LD pool + PI pool + PS-LD pool + SM pool + 90 TAG-chylomicron pool  (lysosome) Closed in the default model.

17. MAR09022
   TAG-extraction => 0.5 TAG-chylomicron pool + 0.5 TAG-VLDL pool  (extracellular)

18. 1-acylglycerol-3-phosphate pool formation and breakdown
   1-acylglycerol-3P pool => 0.0004 1-acylglycerol-3P-10,13,16,19-doco + 0.0004 1-acylglycerol-3P-10,13,16-docosa + 0.0004 1-acylglycerol-3P-10-heptade + 0.0004 1-acylglycerol-3P-11,14,17-eico + 0.0004 1-acylglycerol-3P-11,14-eicosa + 0.0004 1-acylglycerol-3P-11-docose + 0.0004 1-acylglycerol-3P-11-eico + 0.0004 1-acylglycerol-3P-12,15,18,21-tetra + 0.0004 1-acylglycerol-3P-13,16,19-doco + 0.0004 1-acylglycerol-3P-13,16-docosa + 0.0004 1-acylglycerol-3P-13-docose + 0.0004 1-acylglycerol-3P-13-eicose + 0.0004 1-acylglycerol-3P-13-octade + 0.0004 1-acylglycerol-3P-15-tetra + 0.0278 1-acylglycerol-3P-4,7,10,13,16,19-doco + 0.0038 1-acylglycerol-3P-4,7,10,13,16-docosa + 0.0116 1-acylglycerol-3P-5,8,11,14,17-eico + 0.0004 1-acylglycerol-3P-5,8,11-eico + 0.0004 1-acylglycerol-3P-5-tetrade + 0.0004 1-acylglycerol-3P-6,9,12,15,18,21-tetra + 0.0004 1-acylglycerol-3P-6,9,12,15,18-tetraco + 0.0025 1-acylglycerol-3P-6,9,12,15-octa + 0.0004 1-acylglycerol-3P-6,9-octa + 0.0059 1-acylglycerol-3P-7,10,13,16,19-docosa + 0.0014 1-acylglycerol-3P-7,10,13,16-docosa + 0.0004 1-acylglycerol-3P-7-hexade + 0.0004 1-acylglycerol-3P-7-octade + 0.0004 1-acylglycerol-3P-7-tetrade + 0.0115 1-acylglycerol-3P-8,11,14,17-eico + 0.0004 1-acylglycerol-3P-8,11-eico + 0.0004 1-acylglycerol-3P-9,12,15,18,21-tetra + 0.0004 1-acylglycerol-3P-9,12,15,18-tetraco + 0.0004 1-acylglycerol-3P-9-eicose + 0.0004 1-acylglycerol-3P-9-heptade + 0.0004 1-acylglycerol-3P-9-octade + 0.0004 1-acylglycerol-3P-9-tetrade + 0.1083 1-acylglycerol-3P-arach + 0.025 1-acylglycerol-3P-cis-vac + 0.0215 1-acylglycerol-3P-dihomo-gamma + 0.0004 1-acylglycerol-3P-docosa + 0.0004 1-acylglycerol-3P-eico + 0.0029 1-acylglycerol-3P-gamma-lin + 0.0004 1-acylglycerol-3P-heneico + 0.0004 1-acylglycerol-3P-heptade + 0.0004 1-acylglycerol-3P-hexacosa + 0.0004 1-acylglycerol-3P-hexecose + 0.0004 1-acylglycerol-3P-laur + 0.1915 1-acylglycerol-3P-lin + 0.0084 1-acylglycerol-3P-linolen + 0.0133 1-acylglycerol-3P-myrist + 0.0004 1-acylglycerol-3P-nanode + 0.1545 1-acylglycerol-3P-ol + 0.222 1-acylglycerol-3P-palm + 0.0219 1-acylglycerol-3P-palmn + 0.0004 1-acylglycerol-3P-pentade + 0.1498 1-acylglycerol-3P-stea + 0.0004 1-acylglycerol-3P-tetraco + 0.0004 1-acylglycerol-3P-trico + 0.0004 1-acylglycerol-3P-tridec  (cytosol) Closed in the default model.

19. MAR00561
   0.0001 1-acylglycerol-3P-10,13,16,19-doco + 0.0001 1-acylglycerol-3P-10,13,16-docosa + 0.0001 1-acylglycerol-3P-10-heptade + 0.0001 1-acylglycerol-3P-11,14,17-eico + 0.0001 1-acylglycerol-3P-11,14-eicosa + 0.0001 1-acylglycerol-3P-11-docose + 0.0001 1-acylglycerol-3P-11-eico + 0.0001 1-acylglycerol-3P-12,15,18,21-tetra + 0.0001 1-acylglycerol-3P-13,16,19-doco + 0.0001 1-acylglycerol-3P-13,16-docosa + 0.0001 1-acylglycerol-3P-13-docose + 0.0001 1-acylglycerol-3P-13-eicose + 0.0001 1-acylglycerol-3P-13-octade + 0.0001 1-acylglycerol-3P-15-tetra + 0.0081 1-acylglycerol-3P-4,7,10,13,16,19-doco + 0.0016 1-acylglycerol-3P-4,7,10,13,16-docosa + 0.0003 1-acylglycerol-3P-5,8,11,14,17-eico + 0.0001 1-acylglycerol-3P-5,8,11-eico + 0.0001 1-acylglycerol-3P-5-tetrade + 0.0001 1-acylglycerol-3P-6,9,12,15,18,21-tetra + 0.0001 1-acylglycerol-3P-6,9,12,15,18-tetraco + 0.0025 1-acylglycerol-3P-6,9,12,15-octa + 0.0001 1-acylglycerol-3P-6,9-octa + 0.0018 1-acylglycerol-3P-7,10,13,16,19-docosa + 0.0032 1-acylglycerol-3P-7,10,13,16-docosa + 0.0229 1-acylglycerol-3P-7-hexade + 0.0001 1-acylglycerol-3P-7-octade + 0.0001 1-acylglycerol-3P-7-tetrade + 0.0001 1-acylglycerol-3P-8,11,14,17-eico + 0.0001 1-acylglycerol-3P-8,11-eico + 0.0001 1-acylglycerol-3P-9,12,15,18,21-tetra + 0.0001 1-acylglycerol-3P-9,12,15,18-tetraco + 0.0001 1-acylglycerol-3P-9-eicose + 0.0001 1-acylglycerol-3P-9-heptade + 0.0001 1-acylglycerol-3P-9-octade + 0.0001 1-acylglycerol-3P-9-tetrade + 0.0521 1-acylglycerol-3P-arach + 0.0217 1-acylglycerol-3P-cis-vac + 0.0023 1-acylglycerol-3P-dihomo-gamma + 0.0001 1-acylglycerol-3P-docosa + 0.0001 1-acylglycerol-3P-eico + 0.003 1-acylglycerol-3P-gamma-lin + 0.0001 1-acylglycerol-3P-heneico + 0.0001 1-acylglycerol-3P-heptade + 0.0001 1-acylglycerol-3P-hexacosa + 0.0001 1-acylglycerol-3P-hexecose + 0.0001 1-acylglycerol-3P-laur + 0.281 1-acylglycerol-3P-lin + 0.0119 1-acylglycerol-3P-linolen + 0.0024 1-acylglycerol-3P-myrist + 0.0001 1-acylglycerol-3P-nanode + 0.4226 1-acylglycerol-3P-ol + 0.12 1-acylglycerol-3P-palm + 0.0001 1-acylglycerol-3P-palmn + 0.0001 1-acylglycerol-3P-pentade + 0.0384 1-acylglycerol-3P-stea + 0.0001 1-acylglycerol-3P-tetraco + 0.0001 1-acylglycerol-3P-trico + 0.0001 1-acylglycerol-3P-tridec => 1-acylglycerol-3P-bile-PC pool  (cytosol)
   Evidence: PMID 3111757 Closed in the default model.

20. acyl-CoA pool formation and breakdown
   acyl-CoA pool => 0.0004 (10Z)-heptadecenoyl-CoA + 0.0004 (11Z)-docosenoyl-CoA + 0.0004 (11Z)-eicosenoyl-CoA + 0.0004 (11Z,14Z)-eicosadienoyl-CoA + 0.0004 (11Z,14Z,17Z)-eicosatrienoyl-CoA + 0.0004 (13Z)-docosenoyl-CoA + 0.0004 (13Z)-eicosenoyl-CoA + 0.0004 (13Z)-octadecenoyl-CoA + 0.0004 (13Z,16Z)-docosadienoyl-CoA + 0.0004 (15Z)-tetracosenoyl-CoA + 0.0038 (4Z,7Z,10Z,13Z,16Z)-docosapentaenoyl-CoA + 0.0278 (4Z,7Z,10Z,13Z,16Z,19Z)-docosahexaenoyl-CoA + 0.0004 (5Z,8Z,11Z)-eicosatrienoyl-CoA + 0.0116 (5Z,8Z,11Z,14Z,17Z)-eicosapentaenoyl-CoA + 0.0004 (6Z,9Z)-octadecadienoyl-CoA + 0.0025 (6Z,9Z,12Z,15Z)-octadecatetraenoyl-CoA + 0.0004 (6Z,9Z,12Z,15Z,18Z)-tetracosapentaenoyl-CoA + 0.0004 (6Z,9Z,12Z,15Z,18Z,21Z)-tetracosahexaenoyl-CoA + 0.0004 (7Z)-octadecenoyl-CoA + 0.0004 (7Z)-tetradecenoyl-CoA + 0.0014 (7Z,10Z,13Z,16Z)-docosatetraenoyl-CoA + 0.0059 (7Z,10Z,13Z,16Z,19Z)-docosapentaenoyl-CoA + 0.0004 (8Z,11Z)-eicosadienoyl-CoA + 0.0115 (8Z,11Z,14Z,17Z)-eicosatetraenoyl-CoA + 0.0004 (9E)-octadecenoyl-CoA + 0.0004 (9E)-tetradecenoyl-CoA + 0.0004 (9Z,12Z,15Z,18Z)-tetracosatetraenoyl-CoA + 0.0004 (9Z,12Z,15Z,18Z,21Z)-tetracosapentaenoyl-CoA + 0.0004 10,13,16,19-docosatetraenoyl-CoA + 0.0004 10,13,16-docosatrienoyl-CoA + 0.0004 12,15,18,21-tetracosatetraenoyl-CoA + 0.0004 13,16,19-docosatrienoyl-CoA + 0.0004 5-tetradecenoyl-CoA + 0.0004 7-hexadecenoyl-CoA + 0.0004 9-eicosenoyl-CoA + 0.0004 9-heptadecenoyl-CoA + 0.1083 arachidonyl-CoA + 0.025 cis-vaccenoyl-CoA + 0.0215 dihomo-gamma-linolenoyl-CoA + 0.0004 docosanoyl-CoA + 0.0004 eicosanoyl-CoA + 0.0029 gamma-linolenoyl-CoA + 0.0004 heneicosanoyl-CoA + 0.0004 heptadecanoyl-CoA + 0.0004 hexacosanoyl-CoA + 0.0004 hexacosenoyl-CoA + 0.0004 lauroyl-CoA + 0.0084 linolenoyl-CoA + 0.1915 linoleoyl-CoA + 0.0133 myristoyl-CoA + 0.0004 nonadecanoyl-CoA + 0.1545 oleoyl-CoA + 0.0219 palmitoleoyl-CoA + 0.222 palmitoyl-CoA + 0.0004 pentadecanoyl-CoA + 0.1498 stearoyl-CoA + 0.0004 tetracosanoyl-CoA + 0.0004 tricosanoyl-CoA + 0.0004 tridecanoyl-CoA  (cytosol) Closed in the default model.

21. MAR00553
   0.0001 (10Z)-heptadecenoyl-CoA + 0.0001 (11Z)-docosenoyl-CoA + 0.0001 (11Z)-eicosenoyl-CoA + 0.0001 (11Z,14Z)-eicosadienoyl-CoA + 0.0001 (11Z,14Z,17Z)-eicosatrienoyl-CoA + 0.0001 (13Z)-docosenoyl-CoA + 0.0001 (13Z)-eicosenoyl-CoA + 0.0001 (13Z)-octadecenoyl-CoA + 0.0001 (13Z,16Z)-docosadienoyl-CoA + 0.0001 (15Z)-tetracosenoyl-CoA + 0.0016 (4Z,7Z,10Z,13Z,16Z)-docosapentaenoyl-CoA + 0.0081 (4Z,7Z,10Z,13Z,16Z,19Z)-docosahexaenoyl-CoA + 0.0001 (5Z,8Z,11Z)-eicosatrienoyl-CoA + 0.0003 (5Z,8Z,11Z,14Z,17Z)-eicosapentaenoyl-CoA + 0.0001 (6Z,9Z)-octadecadienoyl-CoA + 0.0025 (6Z,9Z,12Z,15Z)-octadecatetraenoyl-CoA + 0.0001 (6Z,9Z,12Z,15Z,18Z)-tetracosapentaenoyl-CoA + 0.0001 (6Z,9Z,12Z,15Z,18Z,21Z)-tetracosahexaenoyl-CoA + 0.0001 (7Z)-octadecenoyl-CoA + 0.0001 (7Z)-tetradecenoyl-CoA + 0.0032 (7Z,10Z,13Z,16Z)-docosatetraenoyl-CoA + 0.0018 (7Z,10Z,13Z,16Z,19Z)-docosapentaenoyl-CoA + 0.0001 (8Z,11Z)-eicosadienoyl-CoA + 0.0001 (8Z,11Z,14Z,17Z)-eicosatetraenoyl-CoA + 0.0001 (9E)-octadecenoyl-CoA + 0.0001 (9E)-tetradecenoyl-CoA + 0.0001 (9Z,12Z,15Z,18Z)-tetracosatetraenoyl-CoA + 0.0001 (9Z,12Z,15Z,18Z,21Z)-tetracosapentaenoyl-CoA + 0.0001 10,13,16,19-docosatetraenoyl-CoA + 0.0001 10,13,16-docosatrienoyl-CoA + 0.0001 12,15,18,21-tetracosatetraenoyl-CoA + 0.0001 13,16,19-docosatrienoyl-CoA + 0.0001 5-tetradecenoyl-CoA + 0.0229 7-hexadecenoyl-CoA + 0.0001 9-eicosenoyl-CoA + 0.0001 9-heptadecenoyl-CoA + 0.0521 arachidonyl-CoA + 0.0217 cis-vaccenoyl-CoA + 0.0023 dihomo-gamma-linolenoyl-CoA + 0.0001 docosanoyl-CoA + 0.0001 eicosanoyl-CoA + 0.003 gamma-linolenoyl-CoA + 0.0001 heneicosanoyl-CoA + 0.0001 heptadecanoyl-CoA + 0.0001 hexacosanoyl-CoA + 0.0001 hexacosenoyl-CoA + 0.0001 lauroyl-CoA + 0.0119 linolenoyl-CoA + 0.281 linoleoyl-CoA + 0.0024 myristoyl-CoA + 0.0001 nonadecanoyl-CoA + 0.4226 oleoyl-CoA + 0.0001 palmitoleoyl-CoA + 0.12 palmitoyl-CoA + 0.0001 pentadecanoyl-CoA + 0.0384 stearoyl-CoA + 0.0001 tetracosanoyl-CoA + 0.0001 tricosanoyl-CoA + 0.0001 tridecanoyl-CoA => acyl-CoA-bile-PC pool  (cytosol)
   Evidence: PMID 3111757 Closed in the default model.

22. cholesterol-ester pool formation and breakdown
   cholesterol-ester pool <=> 0.0004 cholesterol-ester-10,13,16,19-docosa + 0.0004 cholesterol-ester-10,13,16-docosa + 0.0004 cholesterol-ester-10-hepta + 0.0004 cholesterol-ester-11,14,17-eico + 0.0004 cholesterol-ester-11,14-eicosa + 0.0004 cholesterol-ester-11-docose + 0.0004 cholesterol-ester-11-eico + 0.0004 cholesterol-ester-12,15,18,21-tetracosa + 0.0004 cholesterol-ester-13,16,19-doco + 0.0004 cholesterol-ester-13,16-docosa + 0.0004 cholesterol-ester-13-docose + 0.0004 cholesterol-ester-13-eicose + 0.0004 cholesterol-ester-13-octade + 0.0004 cholesterol-ester-15-tetra + 0.0278 cholesterol-ester-4,7,10,13,16,19-doco + 0.0038 cholesterol-ester-4,7,10,13,16-docosa + 0.0116 cholesterol-ester-5,8,11,14,17-eico + 0.0004 cholesterol-ester-5,8,11-eico + 0.0004 cholesterol-ester-5-tetra + 0.0004 cholesterol-ester-6,9,12,15,18,21-tetra + 0.0004 cholesterol-ester-6,9,12,15,18-tetraco + 0.0025 cholesterol-ester-6,9,12,15-octa + 0.0004 cholesterol-ester-6,9-octa + 0.0059 cholesterol-ester-7,10,13,16,19-docosa + 0.0014 cholesterol-ester-7,10,13,16-docosa + 0.0004 cholesterol-ester-7-hexa + 0.0004 cholesterol-ester-7-octade + 0.0004 cholesterol-ester-7-tetrade + 0.0115 cholesterol-ester-8,11,14,17-eico + 0.0004 cholesterol-ester-8,11-eico + 0.0004 cholesterol-ester-9,12,15,18,21-tetra + 0.0004 cholesterol-ester-9,12,15,18-tetraco + 0.0004 cholesterol-ester-9-eicose + 0.0004 cholesterol-ester-9-heptade + 0.0004 cholesterol-ester-9-octa + 0.0004 cholesterol-ester-9-tetrade + 0.1083 cholesterol-ester-arach + 0.025 cholesterol-ester-cis-vac + 0.0215 cholesterol-ester-dihomo-gamma + 0.0004 cholesterol-ester-docosa + 0.0004 cholesterol-ester-eico + 0.0029 cholesterol-ester-gamma-lin + 0.0004 cholesterol-ester-heneico + 0.0004 cholesterol-ester-hepta + 0.0004 cholesterol-ester-hexacosa + 0.0004 cholesterol-ester-hexecose + 0.0004 cholesterol-ester-laur + 0.1915 cholesterol-ester-lin + 0.0084 cholesterol-ester-linolen + 0.0133 cholesterol-ester-myrist + 0.0004 cholesterol-ester-nanode + 0.1545 cholesterol-ester-ol + 0.222 cholesterol-ester-palm + 0.0219 cholesterol-ester-palmn + 0.0004 cholesterol-ester-penta + 0.1498 cholesterol-ester-stea + 0.0004 cholesterol-ester-tetraco + 0.0004 cholesterol-ester-trico + 0.0004 cholesterol-ester-tridec  (endoplasmic reticulum)

23. MAR00031
   0.19 1,2-diacylglycerol-LD-TAG pool + 0.0014 1-acyl-PE pool + 0.0024 1-radyl-2-acyl-sn-glycero-3-phosphocholine + 0.0006 2-lysolecithin pool + 0.005 cholesterol + 0.34 cholesterol-ester pool + 0.0008 O-1-alk-1-enyl-2-acyl-sn-glycero-3-phosphoethanolamine + 0.0092 PC-LD pool + 0.0034 PE-LD pool + 0.0016 PI pool + 0.0002 PS-LD pool + 0.0004 SM pool + 0.44 TAG-LD pool + 0.005 fatty acid pool => lipid droplet  (cytosol)
   Genes: PLIN3 or FITM1 or PLIN2 or PLIN1 or PLIN4 or BSCL2 or CIDEA or FITM2 Closed in the default model.

24. MAR00032
   lipid droplet => 0.19 1,2-diacylglycerol-LD-TAG pool + 0.0014 1-acyl-PE pool + 0.0024 1-radyl-2-acyl-sn-glycero-3-phosphocholine + 0.0006 2-lysolecithin pool + 0.005 cholesterol + 0.34 cholesterol-ester pool + 0.0008 O-1-alk-1-enyl-2-acyl-sn-glycero-3-phosphoethanolamine + 0.0092 PC-LD pool + 0.0034 PE-LD pool + 0.0016 PI pool + 0.0002 PS-LD pool + 0.0004 SM pool + 0.44 TAG-LD pool + 0.005 fatty acid pool  (cytosol)
   Genes: PRKACA or PRKACB or PRKACG or FABP4 or PPP1CA or PPP1CC or PPP1CB Closed in the default model.

25. Fatty acid pool formation and breakdown
   fatty acid pool => 0.0004 (10Z)-heptadecenoic acid + 0.0004 (11Z,14Z)-eicosadienoic acid + 0.0004 (11Z,14Z,17Z)-eicosatrienoic acid + 0.0004 (13Z)-eicosenoic acid + 0.0004 (13Z)-octadecenoic acid + 0.0004 (13Z,16Z)-docosadienoic acid + 0.0038 (4Z,7Z,10Z,13Z,16Z)-DPA + 0.0004 (6Z,9Z)-octadecadienoic acid + 0.0004 (6Z,9Z,12Z,15Z,18Z)-TPA + 0.0004 (6Z,9Z,12Z,15Z,18Z,21Z)-THA + 0.0004 (7Z)-octadecenoic acid + 0.0004 (7Z)-tetradecenoic acid + 0.0004 (9E)-tetradecenoic acid + 0.0004 (9Z,12Z,15Z,18Z)-TTA + 0.0004 (9Z,12Z,15Z,18Z,21Z)-TPA + 0.0004 10,13,16,19-docosatetraenoic acid + 0.0004 10,13,16-docosatriynoic acid + 0.0004 12,15,18,21-tetracosatetraenoic acid + 0.0004 13,16,19-docosatrienoic acid + 0.0004 7-palmitoleic acid + 0.0004 8,11-eicosadienoic acid + 0.0004 9-eicosenoic acid + 0.0004 9-heptadecylenic acid + 0.0014 adrenic acid + 0.1083 arachidonate + 0.0004 behenic acid + 0.0004 cerotic acid + 0.0004 cis-cetoleic acid + 0.0004 cis-erucic acid + 0.0004 cis-gondoic acid + 0.025 cis-vaccenic acid + 0.0278 DHA + 0.0215 dihomo-gamma-linolenate + 0.0059 DPA + 0.0004 eicosanoate + 0.0004 elaidate + 0.0116 EPA + 0.0029 gamma-linolenate + 0.0004 henicosanoic acid + 0.0004 lauric acid + 0.0004 lignocerate + 0.1915 linoleate + 0.0084 linolenate + 0.0004 margaric acid + 0.0004 mead acid + 0.0133 myristic acid + 0.0004 nervonic acid + 0.0004 nonadecylic acid + 0.1545 oleate + 0.0115 omega-3-arachidonic acid + 0.222 palmitate + 0.0219 palmitolate + 0.0004 pentadecylic acid + 0.0004 physeteric acid + 0.1498 stearate + 0.0025 stearidonic acid + 0.0004 tricosanoic acid + 0.0004 tridecylic acid + 0.0004 ximenic acid  (cytosol) Closed in the default model.

Subsystem: Pool reactions